One subsystem of AGORA2 Enterococcus faecalis B3126, a genome-scale metabolic model of Enterococcus faecalis B3126, version 2.01: 4 reactions and 6 genes.

1. Citrate Lyase, EC 4.1.3.6
   Citrate -> Acetate + Oxaloacetate  (cytosol)
   Genes: SAU_RS04180 or SAU_RS04175 or SAU_RS04185

2. Malate Dehydrogenase, EC 1.1.1.299, 1.1.1.37
   L-malate + NAD+ <-> H+ + NADH + Oxaloacetate  (cytosol)
   Genes: 1157364.3.245_38.peg or 1157364.3.652_38.peg

3. fumarate reductase, EC 1.3.99.1
   Fumarate + Ubiquinol-8 -> Ubiquinone-8 + Succinate  (cytosol)

4. succinate dehydrogenase, EC 1.3.5.2
   FAD + Succinate <-> FADH2 + Fumarate  (cytosol)
   Genes: SAU_RS16365

Subsystem: Citric acid cycle